EMBL GEMs Lactobacillus delbrueckii subsp bulgaricus ATCC 11842 JCM 1002: Nucleotide Metabolism
Organism: Lactobacillus delbrueckii subsp bulgaricus ATCC 11842 JCM 1002
4 reactions and 4 genes.
The model file names no subsystems; reactions are grouped by the subsystem or pathway that their identifiers have in BiGG, VMH, KEGG or MetaCyc, so a group may be only a fragment of its pathway.

- AMP + Inorganic triphosphate <-> ADP + Diphosphate in the cytosol. Adenylate kinase (Inorganic triphosphate) (EC 2.7.4.3), encoded by WP_003622476.1.
- CMP + H+ + H2O -> Ammonium + UMP in the cytosol. CMP deaminase (EC 3.5.4.12), encoded by WP_011543617.1.
- ATP + Ammonium + UTP -> ADP + CTP + 2 H+ + Phosphate in the cytosol. CTP synthase  NH3 (EC 6.3.4.2), encoded by WP_011543626.1.
- H+ + H2O + 5-Methylcytosine <-> Ammonium + Thymine in the cytosol. 5-Methylcytosine aminohydrolase (EC 3.5.4.1), encoded by WP_003621962.1.